AGORA2 Eubacterium siraeum V10Sc8a: Methionine and cysteine metabolism
Organism: Eubacterium siraeum V10Sc8a
10 reactions and 12 genes.

1. Adenosylhomocysteinase (AHC), EC 3.3.1.1
   S-Adenosyl-L-homocysteine + H2O ⇌ Adenosine + L-homocysteine  (cytosol)
   Genes: ES1_11610

2. O-Acetyl-L-homoserine acetate-lyase (AHSERL3), EC 2.5.1.49
   O-Acetyl-L-homoserine + Reduced thioredoxin + thiosulfate(2-) ⇌ Acetate + H+ + L-homocysteine + Sulfite + Oxidized thioredoxin  (cytosol)
   Genes: ES1_26260 or ES1_25440

3. cysteine synthase (Thiosulfate) (CYSS3r), EC 2.5.1.47
   O-Acetyl-L-serine + Reduced thioredoxin + thiosulfate(2-) ⇌ Acetate + L-cysteine + H+ + Sulfite + Oxidized thioredoxin  (cytosol)
   Genes: ES1_25600

4. Cystathionine Beta-Synthase (CYSTS), EC 4.2.1.22
   L-homocysteine + L-serine → L-cystathionine + H2O  (cytosol)
   Genes: 717961.3.161_5.peg

5. 5-MethyltetrahydrofolateL-homocysteine S-methyltransferase (METSr), EC 2.1.1.13
   5-Methyltetrahydrofolate + L-homocysteine ⇌ H+ + L-methionine + 5,6,7,8-Tetrahydrofolate  (cytosol)
   Genes: ES1_14000 or ES1_09350

6. Methionine Adenosyltransferase (METAT), EC 2.5.1.6
   ATP + H2O + L-methionine → S-Adenosyl-L-methionine + phosphate + Diphosphate  (cytosol)
   Genes: ES1_03110

7. homoserine O-trans-acetylase (HSERTA), EC 2.3.1.31
   Acetyl-CoA + L-homoserine ⇌ O-Acetyl-L-homoserine + CoA  (cytosol)
   Genes: 717961.3.2115.peg

8. Serine acetyltransferase (EC 2.3.1.30) (SERATi)
   Acetyl-CoA + L-serine → O-Acetyl-L-serine + CoA  (cytosol)
   Genes: 717961.3.1278_3.peg or 717961.3.350_1.peg or 717961.3.83_3.peg

9. cysteine synthase (CYSS), EC 2.5.1.47
   O-Acetyl-L-serine + Hydrogen sulfide → Acetate + L-cysteine + H+  (cytosol)
   Genes: 717961.3.161_5.peg

10. O-succinylhomoserine lyase (H2S), irreversible (SHSL2), EC 4.2.99.9
   Hydrogen sulfide + O-Succinyl-L-homoserine → H+ + L-homocysteine + Succinate  (cytosol)
   Genes: ES1_26260 or ES1_25440